Aminosugar metabolism in Acinetobacter baumannii UMB001
Subsystem of AGORA2 Acinetobacter baumannii UMB001, a genome-scale metabolic model of Acinetobacter baumannii UMB001, version 2.01. It holds 9 reactions and 12 genes.

reaction | equation | compartment | EC | gene rule | PMID
GF6PTA: Glutamine-Fructose-6-Phosphate Transaminase | D-Fructose 6-phosphate + L-glutamine → D-Glucosamine 6-phosphate + L-glutamate | cytosol | 2.6.1.16 | 933263.3.258.peg | -
UAGDP: UDP-N-Acetylglucosamine Diphosphorylase | N-Acetyl-D-glucosamine 1-phosphate + H+ + UTP → Diphosphate + UDP-N-acetyl-alpha-D-glucosamine(2-) | cytosol | 2.7.7.23 | 933263.3.257_5_4.peg | -
UAG2E: UDP-N-acetylglucosamine 2-epimerase | UDP-N-acetyl-alpha-D-glucosamine(2-) ⇌ UDP-N-acetyl-D-mannosamine | cytosol | 5.1.3.14 | UMB001_RS0106750 or UMB001_RS0100355 or UMB001_RS0106825 | -
UAG2EMA: UDP-N-acetyl-D-glucosamine 2-epimerase (Hydrolysis) | H2O + UDP-N-acetyl-alpha-D-glucosamine(2-) ⇌ N-acetyl-D-mannosamine + H+ + UDP | cytosol | 3.2.1.183, 5.1.3.14, 5.1.3.7 | UMB001_RS0106825 or UMB001_RS0106750 or UMB001_RS0100355 | -
ACNAMS: N-acetylneuraminate synthase | N-acetyl-D-mannosamine + H2O + Phosphoenolpyruvate → N-acetylneuraminate + phosphate | cytosol | 2.5.1.56, 4.1.3.19 | UMB001_RS0106755 | -
CMPSAS: CMP Sialic Acid Synthase | N-acetylneuraminate + CTP → CMP-N-acetyl-beta-neuraminate(2-) + Diphosphate | cytosol | 2.7.7.43 | UMB001_RS0106770 | -
UAG4E: UDP-N-Acetylglucosamine 4-Epimerase | UDP-N-acetyl-alpha-D-glucosamine(2-) ⇌ UDP-N-acetyl-D-galactosamine(2-) | cytosol | 5.1.3.7 | UMB001_RS0106835 or UMB001_RS0109185 or UMB001_RS0106870 | -
UAGAAT: UDP-N-acetylglucosamine acyltransferase | (R)-3-Hydroxytetradecanoyl-[acyl-carrier protein] + UDP-N-acetyl-alpha-D-glucosamine(2-) ⇌ acyl carrier protein + UDP-3-O-(3-hydroxytetradecanoyl)-N-acetylglucosamine | cytosol | 2.3.1.129 | UMB001_RS0109065 | -
UAGCVT_r: UDP-N-acetylglucosamine 1-carboxyvinyltransferase (EC 2.5.1.7) | Phosphoenolpyruvate + UDP-N-acetyl-alpha-D-glucosamine(2-) ⇌ phosphate + UDP-N-acetyl-3-O-(1-carboxyvinyl)-D-glucosamine | cytosol | 2.5.1.7 | UMB001_RS0118855 | -